AGORA2 Cutibacterium acnes HL082PA1: Galactose metabolism
Organism: Cutibacterium acnes HL082PA1
8 reactions and 12 genes.

- 2-Dehydro-3-deoxy-D-galactonate 6-phosphate <=> Glyceraldehyde 3-phosphate + Pyruvate in the cytosol. 2-dehydro-3-deoxy-6-phosphogalactonate aldolase (EC 4.1.2.21), encoded by WP_002517487.1 or HMPREF9618_RS08950.
- 3-Ketolactose + H2O <=> 3-Keto-beta-D-galactose + beta D-glucose in the cytosol. 3-Ketolactose galactohydrolase, encoded by HMPREF9618_RS04565 or WP_002542137.1.
- H2O + Lactose => D-Galactose + D-glucose in the cytosol. b-galactosidase (EC 3.2.1.23), encoded by (WP_002542137.1 or HMPREF9618_RS04565) or (HMPREF9618_RS04565 or WP_002542137.1).
- ATP + D-Galactose => ADP + D-galactopyranose 1-phosphate + H+ in the cytosol. Galactokinase (EC 2.7.1.6), encoded by WP_002526088.1 or HMPREF9618_RS06760 or WP_002522655.1 or HMPREF9618_RS07205.
- D-galactopyranose 1-phosphate + UDPglucose <=> D-Glucose 1-phosphate + UDP-D-galactose(2-) in the cytosol. UDPglucose-Hexose-1-Phosphate Uridylyltransferase (EC 2.7.7.12), no gene assigned.
- D-Glucose 1-phosphate + H+ + UTP <=> Diphosphate + UDPglucose in the cytosol. UTP-Glucose-1-Phosphate Uridylyltransferase (EC 2.7.7.9), encoded by HMPREF9618_RS09930 or WP_002516708.1.
- UDPglucose <=> UDP-D-galactose(2-) in the cytosol. UDPglucose 4-Epimerase (EC 5.1.3.2), encoded by HMPREF9618_RS07930.
- 1,4-Lactone + H2O <=> 4-Hydroxyacid + H+ in the cytosol. 1,4-Lactone hydroxyacylhydrolase, encoded by WP_002524074.1.